# De Novo Triacylglycerol Biosynthesis TG(18:0/22:2(13Z,16Z)/20:4(8Z,11Z,14Z,17Z)) (SMP0018667, PW019542)

Organism: Homo sapiens
Category: Metabolite Pathway / Metabolic

## Description
A triglyceride (TG, triacylglycerol, TAG, or triacylglyceride) is an ester derived from glycerol and three fatty acids. Triglycerides are the main constituents of body fat in humans and other animals, as well as vegetable fat. They are also present in the blood to enable the bidirectional transference of adipose fat and blood glucose from the liver, and are a major component of human skin oils. (Wikipedia) De novo biosynthesis of triglycerides is also known as the phosphatidic acid pathway, and it is mainly associated with the liver and adipose tissue. All membrane-localized enzymes are coloured dark green in the image. First, dihydroxyacetone phosphate (or glycerone phosphate) from glycolysis is used by the cytosolic enzyme glycerol-3-phosphate dehydrogenase [NAD(+)] to synthesize sn-glycerol 3-phosphate. Second, the mitochondrial outer membrane enzyme glycerol-3-phosphate acyltransferase esterifies an acyl-group to the sn-1 position of sn-glycerol 3-phosphate to form 1-acyl-sn-glycerol 3-phosphate (lysophosphatidic acid or LPA). The next three steps are localized to the endoplasmic reticulum membrane. The enzyme 1-acyl-sn-glycerol-3-phosphate acyltransferase converts LPA into phosphatidic acid (1,2-diacyl-sn-glycerol 3-phosphate) by esterifying an acyl-group to the sn-2 position of the glycerol backbone. Next, magnesium-dependent phosphatidate phosphatase catalyzes the conversion of phosphatidic acid into diacylglycerol. Last, the enzyme diacylglycerol O-acyltransferase synthesizes triacylglycerol from diacylglycerol and a fatty acyl-CoA.

## Proteins
Glycerol-3-phosphate acyltransferase 1, mitochondrial (GPAM, Q9HCL2); Glycerol-3-phosphate dehydrogenase [NAD(+)], cytoplasmic (GPD1, P21695); 1-acyl-sn-glycerol-3-phosphate acyltransferase alpha (AGPAT1, Q99943); Diacylglycerol O-acyltransferase 1 (DGAT1, O75907); Phosphatidate phosphatase LPIN1 (LPIN1, Q14693)

## Metabolites
Coenzyme A; DG(18:0/22:2(13Z,16Z)/0:0); Dihydroxyacetone phosphate; Docosadienoyl-CoA; Eicosatetraenoyl-CoA; Glycerol 3-phosphate; Hydrogen Ion; LPA(18:0/0:0); NAD; NADH; PA(18:0/22:2(13Z,16Z)); Phosphate; Stearoyl-CoA; TG(18:0/22:2(13Z,16Z)/20:4(8Z,11Z,14Z,17Z)); Water

## Reactions and transport
1. NADH + Dihydroxyacetone phosphate + Hydrogen Ion => NAD + Glycerol 3-phosphate; enzyme: Glycerol-3-phosphate dehydrogenase [NAD(+)], cytoplasmic (GPD1)
2. Stearoyl-CoA + Glycerol 3-phosphate => Coenzyme A + LPA(18:0/0:0); enzyme: Glycerol-3-phosphate acyltransferase 1, mitochondrial (GPAM)
3. LPA(18:0/0:0) + Docosadienoyl-CoA => Coenzyme A + PA(18:0/22:2(13Z,16Z)); enzyme: 1-acyl-sn-glycerol-3-phosphate acyltransferase alpha (AGPAT1)
4. Water + PA(18:0/22:2(13Z,16Z)) => DG(18:0/22:2(13Z,16Z)/0:0) + Phosphate; enzyme: Phosphatidate phosphatase LPIN1 (LPIN1)
5. DG(18:0/22:2(13Z,16Z)/0:0) + Eicosatetraenoyl-CoA => Coenzyme A + TG(18:0/22:2(13Z,16Z)/20:4(8Z,11Z,14Z,17Z)); enzyme: Diacylglycerol O-acyltransferase 1 (DGAT1)

## Linked pathways
Glycolysis via Dihydroxyacetone phosphate

## References
PMID 18238778, PMID 21873652, PMID 16214399, PMID 8944226, PMID 24549054, PMID 7772607, PMID 14702039, PMID 17974005